# Metabolic pathways - Brachybacterium halotolerans subsp. kimchii (part 3 of 6)
KEGG pathway bhh01100
Organism: Brachybacterium halotolerans subsp. kimchii (Prokaryotes > Bacteria > Actinomycetota > Brachybacterium)
Genes are placed on KEGG's reference pathway by orthology. The organism may not use every step.

## Shikimate pathway, phosphoenolpyruvate + erythrose-4P => chorismate (module M00022, partly present)
4) 3-Dehydroshikimate <=> Shikimate. Reaction R02413. No gene is listed for this step.
5) Shikimate <=> Shikimate 3-phosphate. ATP + Shikimate <=> ADP + Shikimate 3-phosphate (R02412, EC 2.7.1.71). Catalysed by shikimate kinase: Bra3105_02820.
6) Shikimate 3-phosphate <=> 5-O-(1-Carboxyvinyl)-3-phosphoshikimate. Phosphoenolpyruvate + Shikimate 3-phosphate <=> Orthophosphate + 5-O-(1-Carboxyvinyl)-3-phosphoshikimate (R03460, EC 2.5.1.19). Catalysed by 3-phosphoshikimate 1-carboxyvinyltransferase: aroA (Bra3105_00500).
7) 5-O-(1-Carboxyvinyl)-3-phosphoshikimate <=> Chorismate. 5-O-(1-Carboxyvinyl)-3-phosphoshikimate <=> Chorismate + Orthophosphate (R01714, EC 4.2.3.5). Catalysed by chorismate synthase: aroC (Bra3105_02825).

## Trehalose biosynthesis, D-glucose-1P => trehalose (module M00565, partly present)
1) D-Glucose 1-phosphate <=> ADP-glucose. ATP + D-Glucose 1-phosphate <=> Diphosphate + ADP-glucose (R00948, EC 2.7.7.27). Catalysed by glucose-1-phosphate adenylyltransferase: glgC (Bra3105_02370).
2) ADP-glucose <=> Amylose. Reaction R02421. No gene is listed for this step.
3) Amylose <=> Starch (R02110, EC 2.4.1.18). Catalysed by 1,4-alpha-glucan branching enzyme: glgB (Bra3105_00720).
4) Starch <=> Maltodextrin. Starch + n H2O <=> (n+1) Maltodextrin (R11261, EC 3.2.1.68). Catalysed by isoamylase: glgX (Bra3105_00730), glgX (Bra3105_03510).
5) Maltodextrin <=> 1-alpha-D-[(1->4)-alpha-D-Glucosyl](n-1)-alpha-D-glucopyranoside (R01824, EC 5.4.99.15). Catalysed by (1->4)-alpha-D-glucan 1-alpha-D-glucosylmutase: treY (Bra3105_03515).
6) 1-alpha-D-[(1->4)-alpha-D-Glucosyl](n-1)-alpha-D-glucopyranoside <=> alpha,alpha-Trehalose. 1-alpha-D-[(1->4)-alpha-D-Glucosyl](n-1)-alpha-D-glucopyranoside + H2O <=> alpha,alpha-Trehalose + Maltodextrin (R11256, EC 3.2.1.141). Catalysed by maltooligosyltrehalose trehalohydrolase: treZ (Bra3105_03520).

## Pyrimidine deoxyribonucleotide biosynthesis, UDP => dTTP (module M00938, partly present)
1) UDP <=> dUDP. Reaction R02018 (nrdE, nrdF), as in step 7 of module M00053.
2) dUDP <=> dUTP. Reaction R02331 (ndk), as in step 8 of module M00053.
3) dUTP <=> dUMP. dUTP + H2O <=> dUMP + Diphosphate (R02100, EC 3.6.1.23). Catalysed by dUTP diphosphatase: dut (Bra3105_03130).
4) dUMP <=> dTMP. 5,10-Methylenetetrahydrofolate + dUMP + NADPH + H+ <=> Tetrahydrofolate + dTMP + NADP+ (R06613, EC 2.1.1.148). Catalysed by thymidylate synthase (FAD): thyX (Bra3105_05095).
5) dTMP <=> dTDP. Reaction R02094. No gene is listed for this step.
6) dTDP <=> dTTP. ATP + dTDP <=> ADP + dTTP (R02093, EC 2.7.4.6). Catalysed by nucleoside-diphosphate kinase: ndk.

## Pantothenate biosynthesis, valine/L-aspartate => pantothenate (module M00119, partly present)
1) L-Valine <=> 3-Methyl-2-oxobutanoic acid. Reaction R01214 (Bra3105_01005), as in step 5 of module M00019.
2) 3-Methyl-2-oxobutanoic acid <=> 2-Dehydropantoate. 5,10-Methylenetetrahydrofolate + 3-Methyl-2-oxobutanoic acid + H2O <=> Tetrahydrofolate + 2-Dehydropantoate (R01226, EC 2.1.2.11). Catalysed by 3-methyl-2-oxobutanoate hydroxymethyltransferase: panB (Bra3105_02005).
3) 2-Dehydropantoate <=> (R)-Pantoate. Reaction R02472. No gene is listed for this step.
4) New starting compound: L-Aspartate <=> beta-Alanine. L-Aspartate <=> beta-Alanine + CO2 (R00489, EC 4.1.1.11). Catalysed by aspartate 1-decarboxylase: Bra3105_04125.
5) (R)-Pantoate + beta-Alanine <=> Pantothenate. ATP + (R)-Pantoate + beta-Alanine <=> AMP + Diphosphate + Pantothenate (R02473, EC 6.3.2.1). Catalysed by pantoate--beta-alanine ligase: panC (Bra3105_03970).

## Fatty acid biosynthesis, initiation (module M00082, partly present)
1) Acetyl-CoA <=> Malonyl-CoA. ATP + Acetyl-CoA + HCO3- <=> ADP + Orthophosphate + Malonyl-CoA (R00742, EC 6.4.1.2). Catalysed by acetyl-CoA/propionyl-CoA/long-chain acyl-CoA carboxylase, biotin carboxylase, biotin carboxyl carrier protein: Bra3105_17220.
2) Malonyl-CoA <=> Malonyl-[acyl-carrier protein]. Malonyl-CoA + Acyl-carrier protein <=> CoA + Malonyl-[acyl-carrier protein] (R01626, EC 2.3.1.39). Catalysed by [acyl-carrier-protein] S-malonyltransferase: Bra3105_01920.
3) From the substrate of step 1: Acetyl-CoA <=> Acetyl-[acyl-carrier protein]. Reaction R01624. No gene is listed for this step.
4) Acetyl-[acyl-carrier protein] + Malonyl-[acyl-carrier protein] <=> Acetoacetyl-[acp]. Acetyl-[acyl-carrier protein] + Malonyl-[acyl-carrier protein] <=> Acetoacetyl-[acp] + CO2 + Acyl-carrier protein (R04355, EC 2.3.1.179). Catalysed by 3-oxoacyl-[acyl-carrier-protein] synthase II: Bra3105_01905.
  Alternative to steps 3-4: Acetyl-CoA + Malonyl-[acyl-carrier protein] <=> Acetoacetyl-[acp]. Acetyl-CoA + Malonyl-[acyl-carrier protein] <=> Acetoacetyl-[acp] + CoA + CO2 (R10707, EC 2.3.1.180). Catalysed by 3-oxoacyl-[acyl-carrier-protein] synthase III: Bra3105_01915, Bra3105_08075.

## Molybdenum cofactor biosynthesis, GTP => molybdenum cofactor (module M00880, partly present)
1) GTP <=> (8S)-3',8-Cyclo-7,8-dihydroguanosine 5'-triphosphate. GTP + S-Adenosyl-L-methionine + Reduced acceptor <=> (8S)-3',8-Cyclo-7,8-dihydroguanosine 5'-triphosphate + 5'-Deoxyadenosine + L-Methionine + Acceptor (R09394, EC 4.1.99.22). Catalysed by GTP 3',8-cyclase: moaA (Bra3105_01345).
2) (8S)-3',8-Cyclo-7,8-dihydroguanosine 5'-triphosphate <=> Precursor Z. (8S)-3',8-Cyclo-7,8-dihydroguanosine 5'-triphosphate + H2O <=> Precursor Z + Diphosphate (R11372, EC 4.6.1.17). Catalysed by cyclic pyranopterin monophosphate synthase: moaC (Bra3105_01335).
3) Precursor Z <=> Molybdopterin. Precursor Z + 2 Thiocarboxy-[sulfur-carrier protein] <=> Molybdopterin + 2 Sulfur-carrier protein (R09395, EC 2.8.1.12). Catalysed by molybdopterin synthase catalytic subunit: Bra3105_01350.
4) Molybdopterin <=> Adenylated molybdopterin. Reaction R09726. No gene is listed for this step.
5) Adenylated molybdopterin <=> Molybdoenzyme molybdenum cofactor. Adenylated molybdopterin + Molybdate <=> Molybdoenzyme molybdenum cofactor + AMP + H2O (R09735, EC 2.10.1.1). Catalysed by molybdopterin molybdotransferase: Bra3105_01330.

## Adenine ribonucleotide degradation, AMP => Urate (module M00958, partly present)
1) AMP <=> IMP. Reaction R00181. No gene is listed for this step.
2) IMP <=> Inosine. IMP + H2O <=> Inosine + Orthophosphate (R01126, EC 3.1.3.5). Catalysed by 5'-nucleotidase: Bra3105_02830.
3) From the substrate of step 1: AMP <=> Adenosine. AMP + H2O <=> Adenosine + Orthophosphate (R00183, EC 3.1.3.5). Catalysed by 5'-nucleotidase: Bra3105_02830.
4) Adenosine <=> Inosine. Adenosine + H2O <=> Inosine + Ammonia (R01560, EC 3.5.4.4). Catalysed by adenosine deaminase: Bra3105_08475, Bra3105_15795; purine-nucleoside/S-methyl-5'-thioadenosine phosphorylase / adenosine deaminase: pgeF (Bra3105_04870).
5) Inosine <=> Hypoxanthine. Inosine + Orthophosphate <=> Hypoxanthine + alpha-D-Ribose 1-phosphate (R01863, EC 2.4.2.1). Catalysed by purine-nucleoside phosphorylase: Bra3105_17210; purine-nucleoside/S-methyl-5'-thioadenosine phosphorylase / adenosine deaminase: pgeF.
6) Hypoxanthine <=> Xanthine. Reaction R01768 or R01769. No gene is listed for this step.
7) Xanthine <=> Urate. Reaction R02103 or R02107. No gene is listed for this step.

## Thiamine biosynthesis, archaea, AIR (+ NAD+) => TMP/TPP (module M00896, partly present)
1) Glycine + NAD+ <=> ADP-5-ethyl-4-methylthiazole-2-carboxylate. Reaction R12026. No gene is listed for this step.
2) ADP-5-ethyl-4-methylthiazole-2-carboxylate <=> 2-(2-Carboxy-4-methylthiazol-5-yl)ethyl phosphate. Reaction R10711. No gene is listed for this step.
3) New starting compound: Aminoimidazole ribotide <=> 4-Amino-2-methyl-5-(phosphooxymethyl)pyrimidine. Aminoimidazole ribotide + S-Adenosyl-L-methionine <=> 4-Amino-2-methyl-5-(phosphooxymethyl)pyrimidine + 5'-Deoxyadenosine + L-Methionine + Formate + CO (R03472, EC 4.1.99.17). Catalysed by phosphomethylpyrimidine synthase: thiC (Bra3105_11900).
4) 4-Amino-2-methyl-5-(phosphooxymethyl)pyrimidine <=> 4-Amino-5-hydroxymethyl-2-methylpyrimidine diphosphate. Reaction R04509 (thiD), as in step 3 of module M00899.
5) 4-Amino-5-hydroxymethyl-2-methylpyrimidine diphosphate + 2-(2-Carboxy-4-methylthiazol-5-yl)ethyl phosphate <=> Thiamin monophosphate. 4-Amino-5-hydroxymethyl-2-methylpyrimidine diphosphate + 2-(2-Carboxy-4-methylthiazol-5-yl)ethyl phosphate <=> Thiamin monophosphate + Diphosphate + CO2 (R10712, EC 2.5.1.3). Catalysed by thiamine-phosphate pyrophosphorylase: Bra3105_00405, thiE.
6) Thiamin monophosphate <=> Thiamin diphosphate. ATP + Thiamin monophosphate <=> ADP + Thiamin diphosphate (R00617, EC 2.7.4.16). Catalysed by thiamine-monophosphate kinase: thiL (Bra3105_01195).

## Phenylalanine biosynthesis, chorismate => phenylpyruvate => phenylalanine (module M00024, partly present)
1) Chorismate <=> Prephenate (R01715, EC 5.4.99.5). Catalysed by chorismate mutase: Bra3105_05575.
2) Prephenate <=> Phenylpyruvate. Prephenate <=> Phenylpyruvate + H2O + CO2 (R01373, EC 4.2.1.51). Catalysed by prephenate dehydratase: pheA (Bra3105_14365).
3) Phenylpyruvate <=> L-Phenylalanine. L-Phenylalanine + 2-Oxoglutarate <=> Phenylpyruvate + L-Glutamate (R00694, EC 2.6.1.1, 2.6.1.9). Catalysed by aspartate aminotransferase: Bra3105_15800; histidinol-phosphate aminotransferase: Bra3105_07155, Bra3105_16810.

## Tyrosine biosynthesis, chorismate => HPP => tyrosine (module M00025, partly present)
1) Chorismate <=> Prephenate. Reaction R01715 (Bra3105_05575), as in step 1 of module M00024.
2) Prephenate <=> 3-(4-Hydroxyphenyl)pyruvate. Prephenate + NAD+ <=> 3-(4-Hydroxyphenyl)pyruvate + CO2 + NADH + H+ (R01728, EC 1.3.1.12). Catalysed by prephenate dehydrogenase: Bra3105_02685.
3) 3-(4-Hydroxyphenyl)pyruvate <=> L-Tyrosine. L-Tyrosine + 2-Oxoglutarate <=> 3-(4-Hydroxyphenyl)pyruvate + L-Glutamate (R00734, EC 2.6.1.1, 2.6.1.9). Catalysed by aspartate aminotransferase: Bra3105_15800; histidinol-phosphate aminotransferase: Bra3105_07155, Bra3105_16810.

## C1-unit interconversion, prokaryotes (module M00140, partly present)
1) Tetrahydrofolate <=> 5,10-Methylenetetrahydrofolate. 5,10-Methylenetetrahydrofolate + Glycine + H2O <=> Tetrahydrofolate + L-Serine (R00945, EC 2.1.2.1). Catalysed by glycine hydroxymethyltransferase: Bra3105_17075.
2) 5,10-Methylenetetrahydrofolate <=> 5,10-Methenyltetrahydrofolate. 5,10-Methylenetetrahydrofolate + NADP+ <=> 5,10-Methenyltetrahydrofolate + NADPH (R01220, EC 1.5.1.5). Catalysed by methylenetetrahydrofolate dehydrogenase (NADP+) / methenyltetrahydrofolate cyclohydrolase: Bra3105_17080.
3) 5,10-Methenyltetrahydrofolate <=> 10-Formyltetrahydrofolate. 5,10-Methenyltetrahydrofolate + H2O <=> 10-Formyltetrahydrofolate + H+ (R01655, EC 3.5.4.9). Catalysed by methylenetetrahydrofolate dehydrogenase (NADP+) / methenyltetrahydrofolate cyclohydrolase: Bra3105_17080.
4) 10-Formyltetrahydrofolate <=> Tetrahydrofolate. Reaction R00943. No gene is listed for this step.

## Formaldehyde assimilation, ribulose monophosphate pathway (module M00345, partly present)
1) D-Ribulose 5-phosphate + Formaldehyde <=> D-arabino-Hex-3-ulose 6-phosphate (R05338, EC 4.1.2.43). Catalysed by 3-hexulose-6-phosphate synthase: Bra3105_16385.
2) D-arabino-Hex-3-ulose 6-phosphate <=> D-Fructose 6-phosphate (R05339, EC 5.3.1.27). Catalysed by 6-phospho-3-hexuloisomerase: hxlB (Bra3105_16390).
3) D-Fructose 6-phosphate <=> D-Fructose 1,6-bisphosphate. Reaction R00756. No gene is listed for this step.
4) D-Fructose 1,6-bisphosphate <=> D-Glyceraldehyde 3-phosphate. Reaction R01068 (fbaA, Bra3105_13770), as in step 5 of module M00165.

## Histidine degradation, histidine => N-formiminoglutamate => glutamate (module M00045, partly present)
1) L-Histidine <=> Urocanate. L-Histidine <=> Urocanate + Ammonia (R01168, EC 4.3.1.3). Catalysed by histidine ammonia-lyase: hutH (Bra3105_10505).
2) Urocanate <=> 4-Imidazolone-5-propanoate. 4-Imidazolone-5-propanoate <=> Urocanate + H2O (R02914, EC 4.2.1.49). Catalysed by urocanate hydratase: Bra3105_10530.
3) 4-Imidazolone-5-propanoate <=> N-Formimino-L-glutamate. 4-Imidazolone-5-propanoate + H2O <=> N-Formimino-L-glutamate (R02288, EC 3.5.2.7). Catalysed by imidazolonepropionase: Bra3105_10510.
4) N-Formimino-L-glutamate <=> N-Formyl-L-glutamate. Reaction R02286. No gene is listed for this step.
5) N-Formyl-L-glutamate <=> L-Glutamate. Reaction R00525. No gene is listed for this step.

## Isoleucine biosynthesis, pyruvate => 2-oxobutanoate (module M00535, partly present)
1) Pyruvate <=> (R)-2-Methylmalate. Reaction R07399. No gene is listed for this step.
2) (R)-2-Methylmalate <=> 2-Methylmaleate. (R)-2-Methylmalate <=> 2-Methylmaleate + H2O (R03896, EC 4.2.1.35). Catalysed by 3-isopropylmalate/(R)-2-methylmalate dehydratase large subunit: leuC; 3-isopropylmalate/(R)-2-methylmalate dehydratase small subunit: leuD.
3) 2-Methylmaleate <=> D-erythro-3-Methylmalate. 2-Methylmaleate + H2O <=> D-erythro-3-Methylmalate (R03898, EC 4.2.1.35). Catalysed by 3-isopropylmalate/(R)-2-methylmalate dehydratase large subunit: leuC; 3-isopropylmalate/(R)-2-methylmalate dehydratase small subunit: leuD.
4) D-erythro-3-Methylmalate <=> 2-Oxobutanoate. 2-Oxobutanoate + CO2 + NADH + H+ <=> D-erythro-3-Methylmalate + NAD+ (R00994, EC 1.1.1.85). Catalysed by 3-isopropylmalate dehydrogenase: Bra3105_01000.

## Methionine degradation (module M00035, partly present)
1) L-Methionine <=> S-Adenosyl-L-methionine. Orthophosphate + Diphosphate + S-Adenosyl-L-methionine <=> ATP + L-Methionine + H2O (R00177, EC 2.5.1.6). Catalysed by S-adenosylmethionine synthetase: metK (Bra3105_02925).
2) S-Adenosyl-L-methionine <=> S-Adenosyl-L-homocysteine. Reaction R04858. No gene is listed for this step.
3) S-Adenosyl-L-homocysteine <=> L-Homocysteine. Reaction R00192. No gene is listed for this step.
4) L-Serine + L-Homocysteine <=> L-Cystathionine. L-Serine + L-Homocysteine <=> L-Cystathionine + H2O (R01290, EC 4.2.1.22). Catalysed by cystathionine beta-synthase: Bra3105_01530.

## Proline biosynthesis, glutamate => proline (module M00015, partly present)
1) L-Glutamate <=> L-Glutamyl 5-phosphate. ATP + L-Glutamate <=> ADP + L-Glutamyl 5-phosphate (R00239, EC 2.7.2.11). Catalysed by glutamate 5-kinase: proB (Bra3105_01480).
2) L-Glutamyl 5-phosphate <=> L-Glutamate 5-semialdehyde. L-Glutamate 5-semialdehyde + Orthophosphate + NADP+ <=> L-Glutamyl 5-phosphate + NADPH + H+ (R03313, EC 1.2.1.41). Catalysed by glutamate-5-semialdehyde dehydrogenase: Bra3105_01495.
3) L-Glutamate 5-semialdehyde <=> (S)-1-Pyrroline-5-carboxylate. L-Glutamate 5-semialdehyde <=> (S)-1-Pyrroline-5-carboxylate + H2O (R03314). Non-enzymatic.
4) (S)-1-Pyrroline-5-carboxylate <=> L-Proline. Reaction R01251. No gene is listed for this step.

## Glycogen degradation, glycogen => glucose-6P (module M00855, partly present)
1) Starch <=> D-Glucose 1-phosphate. Starch + Orthophosphate <=> Amylose + D-Glucose 1-phosphate (R02111, EC 2.4.1.1). Catalysed by glycogen phosphorylase: glgP (Bra3105_04525); 4-alpha-glucanotransferase: malQ (Bra3105_03780).
2) D-Glucose 1-phosphate <=> D-Glucose 6-phosphate (R08639, EC 5.4.2.2). Catalysed by phosphoglucomutase: pgm.

## Guanine ribonucleotide degradation, GMP => Urate (module M00959, partly present)
1) GMP <=> Guanosine. GMP + H2O <=> Guanosine + Orthophosphate (R01227, EC 3.1.3.5). Catalysed by 5'-nucleotidase: Bra3105_02830.
2) Guanosine <=> Guanine. Guanosine + Orthophosphate <=> Guanine + alpha-D-Ribose 1-phosphate (R02147, EC 2.4.2.1). Catalysed by purine-nucleoside phosphorylase: Bra3105_17210; purine-nucleoside/S-methyl-5'-thioadenosine phosphorylase / adenosine deaminase: pgeF.
3) Guanine <=> Xanthine. Reaction R01676. No gene is listed for this step.
4) Xanthine <=> Urate. Reaction R02103 or R02107. No gene is listed for this step.

## GDP-Man biosynthesis, Fru-6P => GDP-Man (module M01000, partly present)
1) D-Fructose 6-phosphate <=> D-Mannose 6-phosphate. D-Mannose 6-phosphate <=> D-Fructose 6-phosphate (R00772, EC 5.3.1.8). Catalysed by mannose-6-phosphate isomerase: manA (Bra3105_09580).
2) D-Mannose 6-phosphate <=> D-Mannose 1-phosphate (R01818, EC 5.4.2.8). Catalysed by phosphomannomutase: Bra3105_17205, Bra3105_17465.
3) D-Mannose 1-phosphate <=> GDP-mannose. Reaction R00885. No gene is listed for this step.

## Further reactions
  Acetoacetyl-[acp] <=> (3R)-3-Hydroxybutanoyl-[acyl-carrier protein]. (3R)-3-Hydroxybutanoyl-[acyl-carrier protein] + NADP+ <=> Acetoacetyl-[acp] + NADPH + H+ (R04533, EC 1.1.1.100). Catalysed by 3-oxoacyl-[acyl-carrier protein] reductase: Bra3105_02355, Bra3105_16100, Bra3105_18150.
  Butyryl-[acp] + Malonyl-[acyl-carrier protein] <=> 3-Oxohexanoyl-[acp]. Butyryl-[acp] + Malonyl-[acyl-carrier protein] <=> 3-Oxohexanoyl-[acp] + CO2 + Acyl-carrier protein (R04952, EC 2.3.1.179). Catalysed by 3-oxoacyl-[acyl-carrier-protein] synthase II: Bra3105_01905.
  3-Oxohexanoyl-[acp] <=> (3R)-3-Hydroxyhexanoyl-[acyl-carrier protein]. (3R)-3-Hydroxyhexanoyl-[acyl-carrier protein] + NADP+ <=> 3-Oxohexanoyl-[acp] + NADPH + H+ (R04953, EC 1.1.1.100). Catalysed by 3-oxoacyl-[acyl-carrier protein] reductase: Bra3105_02355, Bra3105_16100, Bra3105_18150.
  Hexanoyl-[acp] + Malonyl-[acyl-carrier protein] <=> 3-Oxooctanoyl-[acp]. Hexanoyl-[acp] + Malonyl-[acyl-carrier protein] <=> 3-Oxooctanoyl-[acp] + CO2 + Acyl-carrier protein (R04957, EC 2.3.1.179). Catalysed by 3-oxoacyl-[acyl-carrier-protein] synthase II: Bra3105_01905.
  3-Oxooctanoyl-[acp] <=> (3R)-3-Hydroxyoctanoyl-[acyl-carrier protein]. (3R)-3-Hydroxyoctanoyl-[acyl-carrier protein] + NADP+ <=> 3-Oxooctanoyl-[acp] + NADPH + H+ (R04536, EC 1.1.1.100). Catalysed by 3-oxoacyl-[acyl-carrier protein] reductase: Bra3105_02355, Bra3105_16100, Bra3105_18150.
  Octanoyl-[acp] + Malonyl-[acyl-carrier protein] <=> 3-Oxodecanoyl-[acp]. Octanoyl-[acp] + Malonyl-[acyl-carrier protein] <=> 3-Oxodecanoyl-[acp] + CO2 + Acyl-carrier protein (R04960, EC 2.3.1.179). Catalysed by 3-oxoacyl-[acyl-carrier-protein] synthase II: Bra3105_01905.
  3-Oxodecanoyl-[acp] <=> (3R)-3-Hydroxydecanoyl-[acyl-carrier protein]. (3R)-3-Hydroxydecanoyl-[acyl-carrier protein] + NADP+ <=> 3-Oxodecanoyl-[acp] + NADPH (R04534, EC 1.1.1.100). Catalysed by 3-oxoacyl-[acyl-carrier protein] reductase: Bra3105_02355, Bra3105_16100, Bra3105_18150.
  Decanoyl-[acp] + Malonyl-[acyl-carrier protein] <=> 3-Oxododecanoyl-[acp]. Decanoyl-[acp] + Malonyl-[acyl-carrier protein] <=> 3-Oxododecanoyl-[acp] + CO2 + Acyl-carrier protein (R04963, EC 2.3.1.179). Catalysed by 3-oxoacyl-[acyl-carrier-protein] synthase II: Bra3105_01905.
  3-Oxododecanoyl-[acp] <=> (3R)-3-Hydroxydodecanoyl-[acyl-carrier protein]. (3R)-3-Hydroxydodecanoyl-[acyl-carrier protein] + NADP+ <=> 3-Oxododecanoyl-[acp] + NADPH + H+ (R04964, EC 1.1.1.100). Catalysed by 3-oxoacyl-[acyl-carrier protein] reductase: Bra3105_02355, Bra3105_16100, Bra3105_18150.
  Dodecanoyl-[acyl-carrier protein] + Malonyl-[acyl-carrier protein] <=> 3-Oxotetradecanoyl-[acp]. Dodecanoyl-[acyl-carrier protein] + Malonyl-[acyl-carrier protein] <=> 3-Oxotetradecanoyl-[acp] + CO2 + Acyl-carrier protein (R04726, EC 2.3.1.179). Catalysed by 3-oxoacyl-[acyl-carrier-protein] synthase II: Bra3105_01905.
  3-Oxotetradecanoyl-[acp] <=> (3R)-3-Hydroxytetradecanoyl-[acyl-carrier protein]. (3R)-3-Hydroxytetradecanoyl-[acyl-carrier protein] + NADP+ <=> 3-Oxotetradecanoyl-[acp] + NADPH + H+ (R04566, EC 1.1.1.100). Catalysed by 3-oxoacyl-[acyl-carrier protein] reductase: Bra3105_02355, Bra3105_16100, Bra3105_18150.
  Tetradecanoyl-[acp] + Malonyl-[acyl-carrier protein] <=> 3-Oxohexadecanoyl-[acp]. Tetradecanoyl-[acp] + Malonyl-[acyl-carrier protein] <=> 3-Oxohexadecanoyl-[acp] + CO2 + Acyl-carrier protein (R04968, EC 2.3.1.179). Catalysed by 3-oxoacyl-[acyl-carrier-protein] synthase II: Bra3105_01905.
  3-Oxohexadecanoyl-[acp] <=> (3R)-3-Hydroxypalmitoyl-[acyl-carrier protein]. (3R)-3-Hydroxypalmitoyl-[acyl-carrier protein] + NADP+ <=> 3-Oxohexadecanoyl-[acp] + NADPH + H+ (R04543, EC 1.1.1.100). Catalysed by 3-oxoacyl-[acyl-carrier protein] reductase: Bra3105_02355, Bra3105_16100, Bra3105_18150.
  Palmitoyl-CoA <=> trans-Hexadec-2-enoyl-CoA. Palmitoyl-CoA + FAD <=> trans-Hexadec-2-enoyl-CoA + FADH2 (R01279, EC 1.3.3.6). Catalysed by acyl-CoA oxidase: Bra3105_16085.
  Tetradecanoyl-CoA <=> trans-Tetradec-2-enoyl-CoA. Tetradecanoyl-CoA + FAD <=> trans-Tetradec-2-enoyl-CoA + FADH2 (R03990, EC 1.3.3.6). Catalysed by acyl-CoA oxidase: Bra3105_16085.
  Lauroyl-CoA <=> 2-trans-Dodecenoyl-CoA. Lauroyl-CoA + FAD <=> 2-trans-Dodecenoyl-CoA + FADH2 (R03857, EC 1.3.3.6). Catalysed by acyl-CoA oxidase: Bra3105_16085.
  Decanoyl-CoA <=> trans-Dec-2-enoyl-CoA. Decanoyl-CoA + FAD <=> trans-Dec-2-enoyl-CoA + FADH2 (R04754, EC 1.3.3.6). Catalysed by acyl-CoA oxidase: Bra3105_16085.
  Octanoyl-CoA <=> trans-Oct-2-enoyl-CoA. Octanoyl-CoA + FAD <=> trans-Oct-2-enoyl-CoA + FADH2 (R03777, EC 1.3.3.6). Catalysed by acyl-CoA oxidase: Bra3105_16085.
  Hexanoyl-CoA <=> trans-Hex-2-enoyl-CoA. Hexanoyl-CoA + FAD <=> trans-Hex-2-enoyl-CoA + FADH2 (R04751, EC 1.3.3.6). Catalysed by acyl-CoA oxidase: Bra3105_16085.
  3-Oxohexanoyl-CoA <=> Butanoyl-CoA + Acetyl-CoA. Acetyl-CoA + Butanoyl-CoA <=> CoA + 3-Oxohexanoyl-CoA (R01177, EC 2.3.1.9). Catalysed by acetyl-CoA C-acetyltransferase: Bra3105_12660, Bra3105_16095.
  Butanoyl-CoA <=> Crotonoyl-CoA. Butanoyl-CoA + FAD <=> FADH2 + Crotonoyl-CoA (R01175, EC 1.3.3.6). Catalysed by acyl-CoA oxidase: Bra3105_16085.
  Propanoyl-CoA <=> (S)-Methylmalonyl-CoA. ATP + Propanoyl-CoA + HCO3- <=> ADP + Orthophosphate + (S)-Methylmalonyl-CoA (R01859, EC 6.4.1.3). Catalysed by acetyl-CoA/propionyl-CoA/long-chain acyl-CoA carboxylase, biotin carboxylase, biotin carboxyl carrier protein: Bra3105_17220; propionyl-CoA/long-chain acyl-CoA carboxylase carboxyl transferase subunit: Bra3105_17240.
  Catechol <=> 2-Hydroxymuconate semialdehyde. Catechol + Oxygen <=> 2-Hydroxymuconate semialdehyde (R00816, EC 1.13.11.2). Catalysed by catechol 2,3-dioxygenase: Bra3105_11275.
  4-Methylcatechol <=> 2-Hydroxy-5-methyl-cis,cis-muconic semialdehyde. 4-Methylcatechol + Oxygen <=> 2-Hydroxy-5-methyl-cis,cis-muconic semialdehyde (R05295, EC 1.13.11.2). Catalysed by catechol 2,3-dioxygenase: Bra3105_11275.
  OPC8-CoA <=> trans-2-Enoyl-OPC8-CoA. OPC8-CoA + FAD <=> trans-2-Enoyl-OPC8-CoA + FADH2 (R07888, EC 1.3.3.6). Catalysed by acyl-CoA oxidase: Bra3105_16085.
  OPC6-CoA <=> trans-2-Enoyl-OPC6-CoA. OPC6-CoA + FAD <=> trans-2-Enoyl-OPC6-CoA + FADH2 (R07892, EC 1.3.3.6). Catalysed by acyl-CoA oxidase: Bra3105_16085.
  OPC4-CoA <=> trans-2-Enoyl-OPC4-CoA. OPC4-CoA + FAD <=> trans-2-Enoyl-OPC4-CoA + FADH2 (R07896, EC 1.3.3.6). Catalysed by acyl-CoA oxidase: Bra3105_16085.
  2-Oxoglutarate <=> L-Glutamate. L-Glutamate + NADP+ + H2O <=> 2-Oxoglutarate + Ammonia + NADPH + H+ (R00248, EC 1.4.1.13, 1.4.1.4). Catalysed by glutamate dehydrogenase (NADP+): gdhA (Bra3105_10565); glutamate synthase (NADPH) large chain: gltB (Bra3105_02875); glutamate synthase (NADPH) small chain: Bra3105_02870.
  GTP <=> Formamidopyrimidine nucleoside triphosphate. GTP + H2O <=> Formamidopyrimidine nucleoside triphosphate (R00428, EC 3.5.4.16). Catalysed by GTP cyclohydrolase IA: folE (Bra3105_04005).
  Formamidopyrimidine nucleoside triphosphate <=> 2,5-Diaminopyrimidine nucleoside triphosphate. Formamidopyrimidine nucleoside triphosphate + H2O <=> 2,5-Diaminopyrimidine nucleoside triphosphate + Formate (R05046, EC 3.5.4.16). Catalysed by GTP cyclohydrolase IA: folE.
  2,5-Diaminopyrimidine nucleoside triphosphate <=> 2,5-Diamino-6-(5'-triphosphoryl-3',4'-trihydroxy-2'-oxopentyl)-amino-4-oxopyrimidine (R05048, EC 3.5.4.16). Catalysed by GTP cyclohydrolase IA: folE.
  2,5-Diamino-6-(5'-triphosphoryl-3',4'-trihydroxy-2'-oxopentyl)-amino-4-oxopyrimidine <=> 7,8-Dihydroneopterin 3'-triphosphate. 7,8-Dihydroneopterin 3'-triphosphate + H2O <=> 2,5-Diamino-6-(5'-triphosphoryl-3',4'-trihydroxy-2'-oxopentyl)-amino-4-oxopyrimidine (R04639, EC 3.5.4.16). Catalysed by GTP cyclohydrolase IA: folE.
  7,8-Dihydroneopterin <=> 6-(Hydroxymethyl)-7,8-dihydropterin. 7,8-Dihydroneopterin <=> Glycolaldehyde + 6-(Hydroxymethyl)-7,8-dihydropterin (R03504, EC 4.1.2.25). Catalysed by dihydroneopterin aldolase / 2-amino-4-hydroxy-6-hydroxymethyldihydropteridine diphosphokinase: folK (Bra3105_03995).
  6-(Hydroxymethyl)-7,8-dihydropterin <=> 6-Hydroxymethyl-7,8-dihydropterin diphosphate. ATP + 6-(Hydroxymethyl)-7,8-dihydropterin <=> AMP + 6-Hydroxymethyl-7,8-dihydropterin diphosphate (R03503, EC 2.7.6.3). Catalysed by dihydroneopterin aldolase / 2-amino-4-hydroxy-6-hydroxymethyldihydropteridine diphosphokinase: folK.
  6-(Hydroxymethyl)-7,8-dihydropterin <=> Dihydropteroate. 6-(Hydroxymethyl)-7,8-dihydropterin + 4-Aminobenzoate <=> Dihydropteroate + H2O (R03066, EC 2.5.1.15). Catalysed by dihydropteroate synthase: folP (Bra3105_04000), folP (Bra3105_07745).
  6-Hydroxymethyl-7,8-dihydropterin diphosphate <=> Dihydropteroate. 6-Hydroxymethyl-7,8-dihydropterin diphosphate + 4-Aminobenzoate <=> Diphosphate + Dihydropteroate (R03067, EC 2.5.1.15). Catalysed by dihydropteroate synthase: folP.
  Dihydropteroate <=> Dihydrofolate. ATP + Dihydropteroate + L-Glutamate <=> ADP + Orthophosphate + Dihydrofolate (R02237, EC 6.3.2.12, 6.3.2.17). Catalysed by dihydrofolate synthase / folylpolyglutamate synthase: Bra3105_05420.
  5'-Methylthioadenosine <=> S-Methyl-5-thio-D-ribose 1-phosphate. 5'-Methylthioadenosine + Orthophosphate <=> Adenine + S-Methyl-5-thio-D-ribose 1-phosphate (R01402, EC 2.4.2.28). Catalysed by purine-nucleoside/S-methyl-5'-thioadenosine phosphorylase / adenosine deaminase: pgeF.
  Dolichyl phosphate D-mannose + [Protein]-L-serine <=> (Man)1 (Ser/Thr)1. Dolichyl phosphate D-mannose + [Protein]-L-serine <=> Dolichyl phosphate + G13027 (R07620, EC 2.4.1.109). Catalysed by dolichyl-phosphate-mannose-protein mannosyltransferase: Bra3105_03775.
  5-Oxopentanoate <=> Glutarate. 5-Oxopentanoate + NAD+ + H2O <=> Glutarate + NADH + H+ (R02401, EC 1.2.1.20). Catalysed by succinate-semialdehyde dehydrogenase / glutarate-semialdehyde dehydrogenase: Bra3105_06045, Bra3105_13020, Bra3105_13955.
  Glutaryl-CoA <=> Crotonoyl-CoA. Glutaryl-CoA + Electron-transferring flavoprotein <=> Crotonoyl-CoA + Reduced electron-transferring flavoprotein + CO2 (R02488, EC 1.3.8.6). Catalysed by glutaryl-CoA dehydrogenase: Bra3105_12665.
  (1R,6R)-6-Hydroxy-2-succinylcyclohexa-2,4-diene-1-carboxylate <=> 2-Succinylbenzoate. 2-Succinylbenzoate + H2O <=> (1R,6R)-6-Hydroxy-2-succinylcyclohexa-2,4-diene-1-carboxylate (R04031, EC 4.2.1.113). Catalysed by o-succinylbenzoate synthase: Bra3105_15720.
  2-Succinylbenzoyl-CoA <=> 1,4-Dihydroxy-2-naphthoyl-CoA. 2-Succinylbenzoyl-CoA <=> 1,4-Dihydroxy-2-naphthoyl-CoA + H2O (R07263, EC 4.1.3.36). Catalysed by naphthoate synthase: Bra3105_15695.
  L-Lysine <=> D-Lysine (R00460, EC 5.1.1.10). Catalysed by amino-acid racemase: Bra3105_10290.
  L-2-Aminoadipate <=> 2-Oxoadipate. L-2-Aminoadipate + 2-Oxoglutarate <=> 2-Oxoadipate + L-Glutamate (R01939, EC 2.6.1.39). Catalysed by 2-aminoadipate transaminase: Bra3105_05640.
  D-Glycerate <=> 2-Phospho-D-glycerate. D-Glycerate + ATP <=> 2-Phospho-D-glycerate + ADP (R08572, EC 2.7.1.165). Catalysed by glycerate 2-kinase: Bra3105_17940.
  Glycolate + Oxygen <=> Glyoxylate + Hydrogen peroxide (R00475, EC 1.1.3.15). Catalysed by glycolate dehydrogenase FAD-linked subunit: Bra3105_14950.
  Glyoxylate + L-Glutamate <=> 2-Oxoglutarate + Glycine. Glycine + 2-Oxoglutarate <=> Glyoxylate + L-Glutamate (R00372, EC 2.6.1.-). Catalysed by 2-aminoadipate transaminase: Bra3105_05640.
  Glyoxylate <=> Glycine. L-Alanine + Glyoxylate <=> Pyruvate + Glycine (R00369, EC 2.6.1.-). Catalysed by 2-aminoadipate transaminase: Bra3105_05640.
  Malonyl-[acp] methyl ester <=> 3-Ketoglutaryl-[acp] methyl ester. Malonyl-[acp] methyl ester + Malonyl-[acyl-carrier protein] <=> 3-Ketoglutaryl-[acp] methyl ester + CO2 + Acyl-carrier protein (R10115, EC 2.3.1.179). Catalysed by 3-oxoacyl-[acyl-carrier-protein] synthase II: Bra3105_01905.
  3-Ketoglutaryl-[acp] methyl ester <=> 3-Hydroxyglutaryl-[acp] methyl ester. 3-Ketoglutaryl-[acp] methyl ester + NADPH + H+ <=> 3-Hydroxyglutaryl-[acp] methyl ester + NADP+ (R10116, EC 1.1.1.100). Catalysed by 3-oxoacyl-[acyl-carrier protein] reductase: Bra3105_02355, Bra3105_16100, Bra3105_18150.
  Glutaryl-[acp] methyl ester <=> 3-Ketopimeloyl-[acp] methyl ester. Glutaryl-[acp] methyl ester + Malonyl-[acyl-carrier protein] <=> 3-Ketopimeloyl-[acp] methyl ester + CO2 + Acyl-carrier protein (R10119, EC 2.3.1.179). Catalysed by 3-oxoacyl-[acyl-carrier-protein] synthase II: Bra3105_01905.
  3-Ketopimeloyl-[acp] methyl ester <=> 3-Hydroxypimeloyl-[acp] methyl ester. 3-Ketopimeloyl-[acp] methyl ester + NADPH + H+ <=> 3-Hydroxypimeloyl-[acp] methyl ester + NADP+ (R10120, EC 1.1.1.100). Catalysed by 3-oxoacyl-[acyl-carrier protein] reductase: Bra3105_02355, Bra3105_16100, Bra3105_18150.
  1,4-Dihydroxy-2-naphthoate + all-trans-Polyprenyl diphosphate <=> Demethylmenaquinol. all-trans-Polyprenyl diphosphate + 1,4-Dihydroxy-2-naphthoate <=> Demethylmenaquinol + Diphosphate + CO2 (R10757, EC 2.5.1.74). Catalysed by 1,4-dihydroxy-2-naphthoate polyprenyltransferase: Bra3105_15685.
  Demethylmenaquinol <=> Menaquinol. Demethylmenaquinol + S-Adenosyl-L-methionine <=> Menaquinol + S-Adenosyl-L-homocysteine (R09736, EC 2.1.1.163). Catalysed by demethylmenaquinone methyltransferase / 2-methoxy-6-polyprenyl-1,4-benzoquinol methylase: Bra3105_03630.
  2-Methoxy-6-all-trans-polyprenyl-1,4-benzoquinol <=> 5-Methoxy-2-methyl-3-(all-trans-polyprenyl)benzene-1,4-diol. S-Adenosyl-L-methionine + 2-Methoxy-6-all-trans-polyprenyl-1,4-benzoquinol <=> S-Adenosyl-L-homocysteine + 5-Methoxy-2-methyl-3-(all-trans-polyprenyl)benzene-1,4-diol (R09737, EC 2.1.1.201). Catalysed by demethylmenaquinone methyltransferase / 2-methoxy-6-polyprenyl-1,4-benzoquinol methylase: Bra3105_03630.
  UDP-glucose <=> UDP-glucuronate. UDP-glucose + H2O + 2 NAD+ <=> UDP-glucuronate + 2 NADH + 2 H+ (R00286, EC 1.1.1.22). Catalysed by UDPglucose 6-dehydrogenase: Bra3105_08465.
